ROS detoxification in Moraxella catarrhalis CO72
Subsystem of AGORA2 Moraxella catarrhalis CO72, a genome-scale metabolic model of Moraxella catarrhalis CO72, version 2.01. It holds 3 reactions and 5 genes.
Reactions are grouped by the subsystem they have in other AGORA2 strains.

1. Superoxide Dismutase (SPODM), EC 1.15.1.1
   2 proton + 2 superoxide -> Hydrogen peroxide + O2  (cytoplasm)
   Genes: E9W_RS04600

2. hydrogen peroxide reductase (thioredoxin) (THIORDXi), EC 1.11.1.7
   Hydrogen peroxide + Reduced thioredoxin -> 2 Water + Oxidized thioredoxin  (cytoplasm)
   Genes: WP_003666147.1 or E9W_RS07805

3. Hydrogen-Peroxide:Hydrogen-Peroxide Oxidoreductase Ec:1.11.1.6 (r0010)
   2 Hydrogen peroxide -> 2 Water + O2  (cytoplasm)
   Genes: E9W_RS07210 or DQN50_RS06965 or DQN50_RS06965 or E9W_RS07210

Genes: E9W_RS04600, WP_003666147.1, E9W_RS07805, E9W_RS07210, DQN50_RS06965